Published model iBsu1103: Synthesis and degradation of ketone bodies
Organism: an organism that the file does not name
4 reactions and 5 genes.
The model file names no subsystems; reactions are grouped by the subsystem or pathway that their identifiers have in BiGG, VMH, KEGG or MetaCyc, so a group may be only a fragment of its pathway.

- NAD + (R)-3-Hydroxybutanoate ⇌ NADH + H+ + Acetoacetate in the cytosol. (R)-3-Hydroxybutanoate:NAD+ oxidoreductase (EC 1.1.1.30), encoded by peg.3902.
- Succinyl-CoA + Acetoacetate ⇌ Succinate + Acetoacetyl-CoA in the cytosol. Succinyl-CoA:3-oxo-acid CoA-transferase (EC 2.8.3.5), encoded by peg.3903 and peg.3904.
- H2O + Acetyl-CoA + Acetoacetyl-CoA → CoA + H+ + HMG-CoA in the cytosol. (S)-3-Hydroxy-3-methylglutaryl-CoA acetoacetyl-CoA-lyase (EC 2.3.3.10, 4.1.3.5), encoded by peg.1717.
- HMG-CoA ⇌ Acetyl-CoA + Acetoacetate in the cytosol. (S)-3-Hydroxy-3-methylglutaryl-CoA acetoacetate-lyase (EC 4.1.3.4), encoded by peg.1826.

Genes: peg.3903, peg.3904, peg.3902, peg.1717, peg.1826